SRR9220462.asm1 (Gibbons-Lab/2021_microbiome_course_data): Pyrimidine metabolism
Organism: an organism or community that the file does not name
21 reactions and 7 genes.
The model file names no subsystems; reactions are grouped by the subsystem or pathway that their identifiers have in BiGG, VMH, KEGG or MetaCyc, so a group may be only a fragment of its pathway.

1. DATP:cytidine 5'-phosphotransferase (DATCY), EC 2.7.1.48
   Cytidine + DATP -> CMP + DADP + H+  (cytosol)
   Genes: k141_232_16

2. DATP:uridine 5'-phosphotransferase (DATUP), EC 2.7.1.48
   DATP + Uridine -> DADP + H+ + UMP  (cytosol)
   Genes: k141_232_16

3. DCMP deaminase (DCMPDA), EC 3.5.4.12
   DCMP + H2O + H+ -> DUMP + Ammonium  (cytosol)
   Genes: k141_362_22

4. DGTP:cytidine 5'-phosphotransferase (DGTCY), EC 2.7.1.48
   Cytidine + DGTP -> CMP + DGDP + H+  (cytosol)
   Genes: k141_232_16

5. DGTP:uridine 5'-phosphotransferase (DGTUP), EC 2.7.1.48
   DGTP + Uridine -> DGDP + H+ + UMP  (cytosol)
   Genes: k141_232_16

6. Dihydropyrimidinase (DHPD), EC 3.5.2.2
   5,6-dihydrouracil + H2O -> N-Carbamoyl-beta-alanine + H+  (cytosol)
   Genes: k141_299_63

7. Beta-ureidopropionase (BUPN), EC 3.5.1.6
   N-Carbamoyl-beta-alanine + H2O + 2 H+ -> Beta-Alanine + CO2 + Ammonium  (cytosol)
   Genes: k141_47_16

8. DTTP:cytidine 5'-phosphotransferase (DTTGY), EC 2.7.1.48
   Cytidine + DTTP -> CMP + DTDP + H+  (cytosol)
   Genes: k141_232_16

9. DTTP:uridine 5'-phosphotransferase (DTTUP), EC 2.7.1.48
   DTTP + Uridine -> DTDP + H+ + UMP  (cytosol)
   Genes: k141_232_16

10. Nucleoside-triphosphatase (UTP) (NTP7), EC 3.1.3.2, 3.6.1.15, 3.6.1.39, 3.6.1.5
   H2O + UTP -> H+ + Phosphate + UDP  (cytosol)
   Genes: k141_63_3

11. RNTR3_2
   CTP + Reduced FMN -> DCTP + FMN C17H19N4O9P + H2O  (cytosol)
   Genes: k141_72_45

12. DCTP:cytidine 5'-phosphotransferase (DCTCP), EC 2.7.1.48
   Cytidine + DCTP -> CMP + DCDP + H+  (cytosol)
   Genes: k141_232_16

13. DCTP:uridine 5'-phosphotransferase (DCTUP), EC 2.7.1.48
   DCTP + Uridine -> DCDP + H+ + UMP  (cytosol)
   Genes: k141_232_16

14. RNTR4_2
   Reduced FMN + UTP -> DUTP + FMN C17H19N4O9P + H2O  (cytosol)
   Genes: k141_72_45

15. DUTP:cytidine 5'-phosphotransferase (DUTCP), EC 2.7.1.48
   Cytidine + DUTP <-> CMP + DUDP + H+  (cytosol)
   Genes: k141_232_16

16. DUTP:uridine 5'-phosphotransferase (DUTUP), EC 2.7.1.48
   DUTP + Uridine -> DUDP + H+ + UMP  (cytosol)
   Genes: k141_232_16

17. UTP:cytidine 5'-phosphotransferase (UTCY), EC 2.7.1.48
   Cytidine + UTP -> CMP + H+ + UDP  (cytosol)
   Genes: k141_232_16

18. UTP:uridine 5'-phosphotransferase (UTUP), EC 2.7.1.48
   Uridine + UTP -> H+ + UDP + UMP  (cytosol)
   Genes: k141_232_16

19. ITP:cytidine 5'-phosphotransferase (ITCY), EC 2.7.1.48
   Cytidine + ITP -> CMP + H+ + IDP  (cytosol)
   Genes: k141_232_16

20. Pyruvate kinase(5) (PYK5), EC 2.7.1.40
   H+ + IDP + Phosphoenolpyruvate -> ITP + Pyruvate  (cytosol)
   Genes: k141_172_6

21. Uridine kinase (ITP:Uridine) (URIK3), EC 2.7.1.48
   ITP + Uridine -> H+ + IDP + UMP  (cytosol)
   Genes: k141_232_16

Genes: k141_47_16, k141_232_16, k141_362_22, k141_299_63, k141_63_3, k141_172_6, k141_72_45